De Novo Triacylglycerol Biosynthesis TG(14:1(9Z)/14:0/18:2(9Z,12Z)) (SMP0154172, PW155841)

Organism: Bos taurus
Category: Metabolite Pathway / Metabolic
Propagated by homology from SMP0020647

Summary
A triglyceride (TG, triacylglycerol, TAG, or triacylglyceride) is an ester derived from glycerol and three fatty acids. Triglycerides are the main constituents of body fat in humans and other animals, as well as vegetable fat. They are also present in the blood to enable the bidirectional transference of adipose fat and blood glucose from the liver, and are a major component of human skin oils. (Wikipedia) De novo biosynthesis of triglycerides is also known as the phosphatidic acid pathway, and it is mainly associated with the liver and adipose tissue. All membrane-localized enzymes are coloured dark green in the image. First, dihydroxyacetone phosphate (or glycerone phosphate) from glycolysis is used by the cytosolic enzyme glycerol-3-phosphate dehydrogenase [NAD(+)] to synthesize sn-glycerol 3-phosphate. Second, the mitochondrial outer membrane enzyme glycerol-3-phosphate acyltransferase esterifies an acyl-group to the sn-1 position of sn-glycerol 3-phosphate to form 1-acyl-sn-glycerol 3-phosphate (lysophosphatidic acid or LPA). The next three steps are localized to the endoplasmic reticulum membrane. The enzyme 1-acyl-sn-glycerol-3-phosphate acyltransferase converts LPA into phosphatidic acid (1,2-diacyl-sn-glycerol 3-phosphate) by esterifying an acyl-group to the sn-2 position of the glycerol backbone. Next, magnesium-dependent phosphatidate phosphatase catalyzes the conversion of phosphatidic acid into diacylglycerol. Last, the enzyme diacylglycerol O-acyltransferase synthesizes triacylglycerol from diacylglycerol and a fatty acyl-CoA.

Reactions among these elements
1. Dihydroxyacetone phosphate + NADH => Glycerol 3-phosphate + NAD; enzyme: Glycerol-3-phosphate dehydrogenase [NAD(+)], cytoplasmic (GPD1)
2. Myristoleoyl-CoA + Glycerol 3-phosphate => Coenzyme A + LysoPA(14:1(9Z)/0:0); enzyme: Glycerol-3-phosphate acyltransferase (GNPAT)
3. LysoPA(14:1(9Z)/0:0) + Tetradecanoyl-CoA  => Coenzyme A + PA(14:1(9Z)/14:0); enzyme: 1-Acyl-sn-glycerol-3-phosphate acyltransferase
4. PA(14:1(9Z)/14:0) + Water => DG(14:1(9Z)/14:0/0:0) + Phosphate; enzyme: Phosphatidate phosphatase
5. DG(14:1(9Z)/14:0/0:0) + Linoleoyl-CoA => TG(14:1(9Z)/14:0/18:2(9Z,12Z)) + Coenzyme A; enzyme: Diacylglycerol O-acyltransferase

Proteins
Glycerol-3-phosphate dehydrogenase [NAD(+)], cytoplasmic (GPD1, Q5EA88)

Metabolites
Coenzyme A; DG(14:1(9Z)/14:0/0:0); Dihydroxyacetone phosphate; Glycerol 3-phosphate; Hydrogen Ion; Linoleoyl-CoA; LysoPA(14:1(9Z)/0:0); Myristoleoyl-CoA; NAD; NADH; PA(14:1(9Z)/14:0); Phosphate; Tetradecanoyl-CoA ; TG(14:1(9Z)/14:0/18:2(9Z,12Z)); Water

References
PMID 16305752, PMID 16276094, PMID 11860120, PMID 19393038, PMID 11827942, PMID 12077321